Leptolyngbya_sp.O-77 (paromita98/RECONSTRUCTION-OF-GENOME-SCALE-METABOLIC-MODEL): L-glutamine biosynthesis I
Organism: an organism or community that the file does not name
3 reactions and 2 genes.

- NH3 + ATP + L-Glutamate => Phosphate + H+ + ADP + L-Glutamine in the cytosol. L-Glutamate:ammonia ligase (ADP-forming) (EC 6.3.1.2), encoded by NZ_AP017367_1_2859369_2857960 or NZ_AP017367_1_630445_631713.
- NH3 + ATP + Undecaprenyl-diphospho-N-acetylmuramoyl-(N-acetylglucosamine)-L-alanyl-D-glutamyl-L-lysyl-D-alanyl-D-alanine => Phosphate + H+ + ADP + Undecaprenyl-diphospho-N-acetylmuramoyl-(N-acetylglucosamine)-L-alanyl-D-glutaminyl-L-lysyl-D-alanyl-D-alanine in the cytosol. glutamine synthetase, putative (EC 6.3.1.2), encoded by NZ_AP017367_1_2859369_2857960 or NZ_AP017367_1_630445_631713.
- NH3 + ATP + Undecaprenyl-diphospho-N-acetylmuramoyl--N-acetylglucosamine-L-ala-D-glu-meso-2-6-diaminopimeloyl-D-ala-D-ala => Phosphate + H+ + ADP + Undecaprenyl-diphospho-N-acetylmuramoyl-(N-acetylglucosamine)-L-alanyl-D-glutaminyl-meso-2,6-diaminopimeloyl-D-alanyl-D-alanine in the cytosol. glutamine synthetase, putative (EC 6.3.1.2), encoded by NZ_AP017367_1_2859369_2857960 or NZ_AP017367_1_630445_631713.